Cardiolipin Biosynthesis CL(10:0/18:2(9Z,11Z)/24:0/25:0) (SMP0178808)

Organism: Homo sapiens
Category: Metabolic

Summary
Cardiolipin (CL) is an important component of the inner mitochondrial membrane where it constitutes about 20% of the total lipid composition. It is essential for the optimal function of numerous enzymes that are involved in mitochondrial energy metabolism (Wikipedia). Cardiolipin biosynthesis occurs mainly in the mitochondria, but there also exists an alternative synthesis route for CDP-diacylglycerol that takes place in the endoplasmic reticulum. This second route may supplement this pathway. All membrane-localized enzymes are coloured dark green in the image. First, dihydroxyacetone phosphate (or glycerone phosphate) from glycolysis is used by the cytosolic enzyme glycerol-3-phosphate dehydrogenase [NAD(+)] to synthesize sn-glycerol 3-phosphate. Second, the mitochondrial outer membrane enzyme glycerol-3-phosphate acyltransferase esterifies an acyl-group to the sn-1 position of sn-glycerol 3-phosphate to form 1-acyl-sn-glycerol 3-phosphate (lysophosphatidic acid or LPA). Third, the enzyme 1-acyl-sn-glycerol-3-phosphate acyltransferase converts LPA into phosphatidic acid (PA or 1,2-diacyl-sn-glycerol 3-phosphate) by esterifying an acyl-group to the sn-2 position of the glycerol backbone. PA is then transferred to the inner mitochondrial membrane to continue cardiolipin synthesis. Fourth, magnesium-dependent phosphatidate cytidylyltransferase catalyzes the conversion of PA into CDP-diacylglycerol. Fifth, CDP-diacylglycerol--glycerol-3-phosphate 3-phosphatidyltransferase synthesizes phosphatidylglycerophosphate (PGP). Sixth, phosphatidylglycerophosphatase and protein-tyrosine phosphatase dephosphorylates PGP to form phosphatidylglycerol (PG). Last, cardiolipin synthase catalyzes the synthesis of cardiolipin by transferring a phosphatidyl group from a second CDP-diacylglycerol to PG. It requires a divalent metal cation cofactor.

References
PMID 16678169, PMID 21173190, PMID 22409430, PMID 16460752, PMID 24549054, PMID 7772607, PMID 14702039, PMID 17974005